One subsystem of 45254.7 (emmamglass/ProbioticsAndWomensHealth), a genome-scale metabolic model of Indolivaga capnocytophagoides: 10 reactions and 12 genes.
The model file names no subsystems; reactions are grouped by the subsystem or pathway that their identifiers have in BiGG, VMH, KEGG or MetaCyc, so a group may be only a fragment of its pathway.
The model names genes by KEGG entries, such as sgp:SpiGrapes_2733. These are probably homologs, not this organism's own genes.

1. 5,6-dihydro-5-fluorouracil amidohydrolase, EC 3.5.2.2
   5-Fluorodihydrouracil + H2O <=> 2-Fluoro-3-ureidopropionic acid + H+  (cytosol)
   Genes: sgp:SpiGrapes_2733

2. 5'-deoxy-5-fluorocytidine aminohydrolase, EC 3.5.4.5
   5'-Deoxy-5-fluorocytidine + H2O + H+ <=> Doxifluridine + NH3  (cytosol)
   Genes: dys:G7050_13405

3. 6-Methylthiopurine 5'-Monophosphate Ribonucleotide:Diphosphate Phospho-D-Ribosyltransferase, EC 2.4.2.8
   6-Methylmercaptopurine + PRPP <=> 6-Methylthioinosine-5'-monophosphate + PPi + H+  (cytosol)
   Genes: dys:G7050_12980

4. 6-Thioinosine 5'-Monophosphate:Diphosphate Phospho-D-Ribosyltransferase, EC 2.4.2.8
   Mercaptopurine + PRPP <=> 6-Thioinosine 5'-monophosphate + PPi + H+  (cytosol)
   Genes: dys:G7050_12980

5. 6-thioinosine 5'-monophosphate:NAD+ oxidoreductase, EC 1.1.1.205
   6-Thioinosine 5'-monophosphate + H2O + NAD <=> 6-Thioxanthine 5'-monophosphate + NADH + H+  (cytosol)
   Genes: dys:G7050_07020 or mig:Metig_1011 or nue:C5F50_11475

6. 6-Thioxanthine 5'-Monophosphate:L-Glutamine Amido-Ligase (Amp-Forming), EC 6.3.5.2
   L-Glutamine + 6-Thioxanthine 5'-monophosphate + H2O + ATP <=> 6-Thioguanosine monophosphate + L-Glutamate + PPi + AMP + 3 H+  (cytosol)
   Genes: alg:AQULUS_20800 or dys:G7050_05860

7. 6-Thioguanosine Monophosphate:Diphosphate Phospho-D-Ribosyltransferase, EC 2.4.2.8
   Thioguanine + PRPP <=> PPi + H+ + 6-Thioguanosine monophosphate  (cytosol)
   Genes: dys:G7050_12980

8. 5-fluorouridine:phosphate alpha-D-ribosyltransferase, EC 2.4.2.3
   5-FU + Ribose 1-phosphate => 5-Fluorouridine + Phosphate  (cytosol)
   Genes: dys:G7050_04835

9. ATP:5-fluorouridine 5'-phosphotransferase, EC 2.7.1.48
   5-Fluorouridine + ATP <=> 5-Fluorouridine monophosphate + ADP + H+  (cytosol)
   Genes: dys:G7050_08950 or dys:G7050_01010

10. ATP:5-fluorodeoxyuridine 5'-phosphotransferase, EC 2.7.1.21
   Floxuridine + ATP <=> 5-Fluorodeoxyuridine monophosphate + ADP + H+  (cytosol)
   Genes: dys:G7050_16310

Genes: alg:AQULUS_20800, dys:G7050_05860, dys:G7050_08950, dys:G7050_01010, sgp:SpiGrapes_2733, dys:G7050_13405, dys:G7050_07020, mig:Metig_1011, nue:C5F50_11475, dys:G7050_12980, dys:G7050_04835, dys:G7050_16310

Subsystem: Drug metabolism - other enzymes